A KEGG organism pathway
Organism: Bifidobacterium animalis subsp. lactis Bl12 (Prokaryotes > Bacteria > Actinomycetota > Bifidobacterium)
Derived from the reference map by orthology, which does not show that the pathway is active here.

Reaction sequence 1
Step 1: D-Galactose <=> alpha-D-Galactose (R10619, EC 5.1.3.3). Catalysed by aldose 1-epimerase: BL12_05830.
Step 2: alpha-D-Galactose => alpha-D-Galactose 1-phosphate. ATP + alpha-D-Galactose <=> ADP + alpha-D-Galactose 1-phosphate (R01092, EC 2.7.1.6). Catalysed by galactokinase: galK (BL12_06770).
Step 3: alpha-D-Galactose 1-phosphate + UDP-glucose <=> UDP-alpha-D-galactose + D-Glucose 1-phosphate. UDP-glucose + alpha-D-Galactose 1-phosphate <=> D-Glucose 1-phosphate + UDP-alpha-D-galactose (R00955, EC 2.7.7.12). Catalysed by UDPglucose--hexose-1-phosphate uridylyltransferase: galT (BL12_06775).
Step 4: UDP-alpha-D-galactose <=> UDP-glucose. UDP-glucose <=> UDP-alpha-D-galactose (R00291, EC 5.1.3.2). Catalysed by UDP-glucose 4-epimerase: galE (BL12_02320).

Further reactions
* UDP-alpha-D-galactose <=> UDP-alpha-D-galactofuranose (R00505, EC 5.4.99.9). Catalysed by UDP-galactopyranose mutase: glf (BL12_07520).
* D-Galactose <=> D-Tagatose (R13545, EC 5.3.1.4). Catalysed by L-arabinose isomerase: araA (BL12_00340).
* Lactose => alpha-D-Glucose + D-Galactose. Lactose + H2O <=> alpha-D-Glucose + D-Galactose (R01678, EC 3.2.1.23). Catalysed by beta-galactosidase: BL12_01350, BL12_02405.
* Galactan => D-Galactose. Galactan + H2O <=> D-Galactose + Galactan (R01105, EC 3.2.1.23). Catalysed by beta-galactosidase: BL12_01350, BL12_02405; beta-galactosidase: BL12_00265, BL12_02440.
* alpha-D-Galactosyl-(1->3)-1D-myo-inositol <=> D-Galactose + myo-Inositol. alpha-D-Galactosyl-(1->3)-1D-myo-inositol + H2O <=> myo-Inositol + D-Galactose (R01194, EC 3.2.1.22). Catalysed by alpha-galactosidase: BL12_07655, BL12_07960.
* Raffinose => Sucrose. Raffinose + H2O <=> D-Galactose + Sucrose (R01103, EC 3.2.1.22). Catalysed by alpha-galactosidase: BL12_07655, BL12_07960.
* Sucrose => D-Glucose + D-Fructose. Sucrose + H2O <=> D-Fructose + D-Glucose (R00801, EC 3.2.1.10, 3.2.1.20, 3.2.1.26). Catalysed by oligo-1,6-glucosidase: BL12_07925; alpha-glucosidase: BL12_05645, BL12_07825; beta-fructofuranosidase: BL12_06225.
* Raffinose => Melibiose. Raffinose + H2O <=> Melibiose + D-Fructose (R02410, EC 3.2.1.26). Catalysed by beta-fructofuranosidase: BL12_06225.
* Melibiose => D-Galactose + D-Glucose. Melibiose + H2O <=> D-Galactose + D-Glucose (R01101, EC 3.2.1.22). Catalysed by alpha-galactosidase: BL12_07655, BL12_07960.
* Stachyose => D-Galactose + Raffinose. Stachyose + H2O <=> Raffinose + D-Galactose (R03634, EC 3.2.1.22). Catalysed by alpha-galactosidase: BL12_07655, BL12_07960.
* Stachyose => D-Gal alpha 1->6D-Gal alpha 1->6D-Glucose. Stachyose + H2O <=> D-Gal alpha 1->6D-Gal alpha 1->6D-Glucose + D-Fructose (R03635, EC 3.2.1.26). Catalysed by beta-fructofuranosidase: BL12_06225.
* D-Gal alpha 1->6D-Gal alpha 1->6D-Glucose => Melibiose + D-Galactose. D-Gal alpha 1->6D-Gal alpha 1->6D-Glucose + H2O <=> D-Galactose + Melibiose (R05549, EC 3.2.1.22). Catalysed by alpha-galactosidase: BL12_07655, BL12_07960.
* D-Glucose 1-phosphate <=> UDP-glucose. UTP + D-Glucose 1-phosphate <=> Diphosphate + UDP-glucose (R00289, EC 2.7.7.9). Catalysed by UTP--glucose-1-phosphate uridylyltransferase: BL12_04040.
* D-Glucose 1-phosphate <=> alpha-D-Glucose 6-phosphate (R00959, EC 5.4.2.2). Catalysed by phosphoglucomutase: pgm (BL12_02140).
* 3-beta-D-Galactosyl-sn-glycerol <=> Glycerol + D-Galactose. 3-beta-D-Galactosyl-sn-glycerol + H2O <=> D-Galactose + Glycerol (R01104, EC 3.2.1.22). Catalysed by alpha-galactosidase: BL12_07655, BL12_07960.
* Epimelibiose <=> D-Mannose + D-Galactose. Epimelibiose + H2O <=> D-Mannose + D-Galactose (R01329, EC 3.2.1.22). Catalysed by alpha-galactosidase: BL12_07655, BL12_07960.
* Melibiitol <=> D-Sorbitol + D-Galactose. Melibiitol + H2O <=> D-Sorbitol + D-Galactose (R02926, EC 3.2.1.22). Catalysed by alpha-galactosidase: BL12_07655, BL12_07960.

Compounds on the reference map, across all species
UDP-glucose; D-Glucose; UDP-alpha-D-galactose; D-Fructose 6-phosphate; Sucrose; D-Fructose; D-Glucose 1-phosphate; Glycerone phosphate; Glycerol; D-Glyceraldehyde 3-phosphate; D-Galactose; myo-Inositol; D-Mannose; Lactose; alpha-D-Glucose; alpha-D-Galactose 1-phosphate; Raffinose; D-Glyceraldehyde; alpha-D-Glucose 6-phosphate; D-Sorbitol; D-Tagatose; D-Galactonate; alpha-D-Galactose; D-Tagatose 6-phosphate; D-Galactose 6-phosphate; N-Acetyl-D-galactosamine; 2-Dehydro-3-deoxy-D-galactonate; alpha-D-Galactosyl-(1->3)-1D-myo-inositol; 2-Dehydro-3-deoxy-6-phospho-D-galactonate; Stachyose; Galactitol; D-Galactosamine; D-Galactono-1,5-lactone; D-Galactono-1,4-lactone; UDP-alpha-D-galactofuranose; D-Tagatose 1,6-bisphosphate; Lactose 6'-phosphate; Melibiitol; Epimelibiose; 3-beta-D-Galactosyl-sn-glycerol; Melibiose; D-Gal alpha 1->6D-Gal alpha 1->6D-Glucose; Galactan; Galactitol 1-phosphate; N-Acetyl-D-galactosamine 6-phosphate; D-Galactosamine 6-phosphate

The pathway described above: Galactose metabolism - Bifidobacterium animalis subsp. lactis Bl12
KEGG pathway bani00052
Class: Metabolism > Carbohydrate metabolism

Modules complete in this genome
* Galactose degradation, Leloir pathway, galactose => alpha-D-glucose-1P (M00632)
* UDP-Gal biosynthesis, Gal => UDP-Gal (M00554)
* UDP-Galf biosynthesis, UDP-Glc => UDP-Galf (M01004)

Related pathways
* Glycolysis / Gluconeogenesis; Pentose phosphate pathway; Pentose and glucuronate interconversions; Fructose and mannose metabolism; Amino sugar and nucleotide sugar metabolism
